Benzoate degradation - Campylobacter jejuni subsp. jejuni M1
KEGG pathway cjm00362
Organism: Campylobacter jejuni subsp. jejuni M1 (Prokaryotes > Bacteria > Campylobacterota > Campylobacter)
Derived from the reference map by orthology, which does not show that the pathway is active here.
Class: Metabolism > Xenobiotics biodegradation and metabolism

Reactions
* 2-Hydroxymuconate <=> gamma-Oxalocrotonate (R03966, EC 5.3.2.6). Catalysed by 4-oxalocrotonate tautomerase: CJM1_0254.
* 2-Carboxy-2,5-dihydro-5-oxofuran-2-acetate <=> 2-Oxo-2,3-dihydrofuran-5-acetate. 2-Carboxy-2,5-dihydro-5-oxofuran-2-acetate <=> 2-Oxo-2,3-dihydrofuran-5-acetate + CO2 (R03470, EC 4.1.1.44). Catalysed by 4-carboxymuconolactone decarboxylase: CJM1_1495.

Compounds on the reference map, across all species
Pyruvate; Acetyl-CoA; Oxaloacetate; Acetaldehyde; Catechol; Succinyl-CoA; Phenol; 4-Hydroxybenzoate; Benzoate; 2,3-Dihydroxybenzoate; 3,4-Dihydroxybenzoate; Acetoacetyl-CoA; Benzoyl-CoA; Glutaryl-CoA; Hydroquinone; 3-Hydroxybenzoate; 2-Hydroxy-2,4-pentadienoate; 2,5-Dihydroxybenzoate; 2-Hydroxymuconate semialdehyde; 3-Oxoadipate; Crotonoyl-CoA; Pimeloyl-CoA; (S)-3-Hydroxybutanoyl-CoA; 3-Carboxy-cis,cis-muconate; 2-Carboxy-2,5-dihydro-5-oxofuran-2-acetate; Benzene; Resorcinol; 2-Maleylacetate; 3-Oxoadipyl-CoA; Glutaconyl-1-CoA; cis,cis-Muconate; 2-Hydroxymuconate; 4-Methoxybenzoate; Benzene-1,2,4-triol; 4-Hydroxybenzoyl-CoA; gamma-Oxalocrotonate; 2-Oxo-2,3-dihydrofuran-5-acetate; 4-Hydroxy-2-oxopentanoate; 2-Pyrone-4,6-dicarboxylate; 3-Hydroxy-cis,cis-muconate; cis-1,2-Dihydrobenzene-1,2-diol; 4-Carboxy-4-hydroxy-2-oxoadipate; (1E,3E)-4-Hydroxybuta-1,3-diene-1,2,4-tricarboxylate; (1E)-4-Oxobut-1-ene-1,2,4-tricarboxylate; 3-Carboxy-2-hydroxymuconate semialdehyde; 4-Carboxy-2-hydroxymuconate semialdehyde; 3-Carboxy-2,5-dihydro-5-oxofuran-2-acetate; 2-Hydroxy-2-hydropyrone-4,6-dicarboxylate; Parapyruvate; 4-Methylene-2-oxoglutarate; (1R,6S)-1,6-Dihydroxycyclohexa-2,4-diene-1-carboxylate; Cyclohexa-1,5-diene-1-carbonyl-CoA; 2-Aminobenzenesulfonate; 3-Sulfocatechol; 3-Hydroxypimeloyl-CoA; 3-Oxopimeloyl-CoA; 6-Carboxyhex-2-enoyl-CoA; 6-Hydroxycyclohex-1-ene-1-carbonyl-CoA; Cyclohexa-2,5-diene-1-carbonyl-CoA; Cyclohexa-1,4-diene-1-carbonyl-CoA; Cyclohex-1-ene-1-carbonyl-CoA; 2-Hydroxycyclohexane-1-carbonyl-CoA; 2-Oxocyclohexane-1-carbonyl-CoA; 6-Oxocyclohex-1-ene-1-carbonyl-CoA; Cyclohexane-1-carboxylate; Cyclohexane-1-carbonyl-CoA; 5-Carboxy-2-pentenoyl-CoA; (S)-5-Oxo-2,5-dihydrofuran-2-acetate; 3,4-Didehydroadipyl-CoA; 3,4-Didehydroadipyl-CoA semialdehyde; 2,3-Epoxy-2,3-dihydrobenzoyl-CoA; 2,6-Dihydroxybenzoate
